Cyanoamino acid metabolism - Sphingomonas sp. MS122
KEGG pathway spms00460
Organism: Sphingomonas sp. MS122 (Prokaryotes > Bacteria > Alphaproteobacteria > Sphingomonas)
Derived from the reference map by orthology, which does not show that the pathway is active here.
Only part of this genome's gene assignments is listed here.
Class: Metabolism > Metabolism of other amino acids

[Reactions]
L-Asparagine => L-Aspartate. L-Asparagine + H2O <=> L-Aspartate + Ammonia (R00485, EC 3.5.1.1). Catalysed by L-asparaginase: ACO227_04915.
Glycine <=> L-Serine. 5,10-Methylenetetrahydrofolate + Glycine + H2O <=> Tetrahydrofolate + L-Serine (R00945, EC 2.1.2.1). Catalysed by glycine hydroxymethyltransferase: glyA (ACO227_05320).
